# Cardiolipin Biosynthesis CL(20:2(11Z,14Z)/18:4(6Z,9Z,12Z,15Z)/20:5(5Z,8Z,11Z,14Z,17Z)/22:5(7Z,10Z,13Z,16Z,19Z)) (SMP0326154)

Organism: Mus musculus
Category: Metabolite Pathway / Metabolic

## Summary
Cardiolipin (CL) is an important component of the inner mitochondrial membrane where it constitutes about 20% of the total lipid composition. It is essential for the optimal function of numerous enzymes that are involved in mitochondrial energy metabolism (Wikipedia). Cardiolipin biosynthesis occurs mainly in the mitochondria, but there also exists an alternative synthesis route for CDP-diacylglycerol that takes place in the endoplasmic reticulum. This second route may supplement this pathway. All membrane-localized enzymes are coloured dark green in the image. First, dihydroxyacetone phosphate (or glycerone phosphate) from glycolysis is used by the cytosolic enzyme glycerol-3-phosphate dehydrogenase [NAD(+)] to synthesize sn-glycerol 3-phosphate. Second, the mitochondrial outer membrane enzyme glycerol-3-phosphate acyltransferase esterifies an acyl-group to the sn-1 position of sn-glycerol 3-phosphate to form 1-acyl-sn-glycerol 3-phosphate (lysophosphatidic acid or LPA). Third, the enzyme 1-acyl-sn-glycerol-3-phosphate acyltransferase converts LPA into phosphatidic acid (PA or 1,2-diacyl-sn-glycerol 3-phosphate) by esterifying an acyl-group to the sn-2 position of the glycerol backbone. PA is then transferred to the inner mitochondrial membrane to continue cardiolipin synthesis. Fourth, magnesium-dependent phosphatidate cytidylyltransferase catalyzes the conversion of PA into CDP-diacylglycerol. Fifth, CDP-diacylglycerol--glycerol-3-phosphate 3-phosphatidyltransferase synthesizes phosphatidylglycerophosphate (PGP). Sixth, phosphatidylglycerophosphatase and protein-tyrosine phosphatase dephosphorylates PGP to form phosphatidylglycerol (PG). Last, cardiolipin synthase catalyzes the synthesis of cardiolipin by transferring a phosphatidyl group from a second CDP-diacylglycerol to PG. It requires a divalent metal cation cofactor.

## Reactions among these elements
1. Dihydroxyacetone phosphate + NADH => Glycerol 3-phosphate + NAD; enzyme: Glycerol-3-phosphate dehydrogenase [NAD(+)], cytoplasmic (Gpd1)
2. Eicosadienoyl-CoA + Glycerol 3-phosphate => Coenzyme A + LysoPA(20:2(11Z,14Z)/0:0); enzyme: Glycerol-3-phosphate acyltransferase (Gpam)

## Proteins
Glycerol-3-phosphate dehydrogenase [NAD(+)], cytoplasmic (Gpd1, P13707); Glycerol-3-phosphate dehydrogenase [NAD(+)], cytoplasmic (Gpd1, Q5DTS5); 1-Acyl-sn-glycerol-3-phosphate acyltransferase epsilon (Agpat5, Q9D1E8); 1-acyl-sn-glycerol-3-phosphate acyltransferase epsilon (Agpat5, Q8CGN6); Phosphatidate cytidylyltransferase 2 (Cds2, Q99L43); Phosphatidate cytidylyltransferase 2 (Cds2, Q6NSU1); CDP-diacylglycerol--glycerol-3-phosphate 3-phosphatidyltransferase, mitochondrial (Pgs1, Q8BHF7); CDP-diacylglycerol--glycerol-3-phosphate 3-phosphatidyltransferase, mitochondrial (Pgs1, Q8R4R7); Phosphatidylglycerophosphatase and protein-tyrosine phosphatase 1 (Ptpmt1, Q66GT5); Phosphatidylglycerophosphatase and protein-tyrosine phosphatase 1 (Ptpmt1, Q9D622); Glycerol-3-phosphate acyltransferase; Cardiolipin synthase

## Genes in the diagram
Gpam, Crls1

## Metabolites
Coenzyme A; Cytidine monophosphate; Cytidine triphosphate; Dihydroxyacetone phosphate; Eicosadienoyl-CoA; Glycerol 3-phosphate; Hydrogen Ion; LysoPA(20:2(11Z,14Z)/0:0); NAD; NADH; PA(20:2(11Z,14Z)/18:4(6Z,9Z,12Z,15Z)); PG(16:0/16:0); Phosphate; Pyrophosphate; Stearidonoyl-CoA; Water

## References
PMID 3027100, PMID 3755721, PMID 3015943, PMID 1721057, PMID 16682971, PMID 16141072